P3_A12 (Mvgnu/glyclact): Carbohydrates and related molecules
Organism: an organism or community that the file does not name
8 reactions and 5 genes.
The model file names no subsystems; reactions are grouped by the subsystem or pathway that their identifiers have in BiGG, VMH, KEGG or MetaCyc, so a group may be only a fragment of its pathway.

1. Aldehyde dehydrogenase  aminoacetaldehyde  NAD (ALDD31_1)
   Aminoacetaldehyde C2H5NO + H2O + NAD+ => Glycine + 2 H+ + NADH  (cytosol)
   MetaNetX MNXR95752

2. Beta glucosidase  cellobiose (BG_CELLB), EC 3.2.1.21, 3.2.1.74
   Cellobiose + H2O => 2 D-Glucose  (extracellular space)
   Genes: GMKJHAEL_00311 or GMKJHAEL_01728
   KEGG R00306, R06104; MetaNetX MNXR96241

3. Beta glucosidase  methyl alpha D glucoside (BG_MADG), EC 3.2.1.21
   H2O + Alpha Methyl D glucoside => D-Glucose + Methanol  (extracellular space)
   Genes: GMKJHAEL_01728
   MetaNetX MNXR142673

4. Beta glucosidase (BG_MBDG), EC 3.2.1.21
   H2O + Beta Methylglucoside => D-Glucose + Methanol  (extracellular space)
   Genes: GMKJHAEL_01728
   MetaNetX MNXR96248

5. Gluconokinase (GNKr), EC 2.7.1.12
   ATP + D Gluconate <=> 6-Phospho-D-gluconate + ADP + H+  (cytosol)
   Genes: GMKJHAEL_02090
   Rhea 19433, 19434; KEGG R01737; MetaNetX MNXR100390

6. Inositol catabolic reactions  lumped (INSCR)
   2-Inosose + ATP => ADP + Dihydroxyacetone phosphate + 2 H+ + Malonate semialdehyde  (cytosol)
   MetaNetX MNXR100843

7. B phosphoglucomutase (PGMT_B), EC 5.4.2.6
   Beta D glucose 6 phosphate <=> Beta D Glucose 1 phosphate  (cytosol)
   Genes: GMKJHAEL_00049
   Rhea 20113, 20114; KEGG R02728; MetaNetX MNXR102549

8. Salicin 6 phosphate glucohydrolase (S6PG), EC 3.2.1.86
   H2O + Salicin 6-phosphate => 2 Hydroxymethyl phenol + D-Glucose 6-phosphate  (cytosol)
   Genes: GMKJHAEL_00063 or GMKJHAEL_01728
   MetaNetX MNXR95104

Genes: GMKJHAEL_00311, GMKJHAEL_01728, GMKJHAEL_02090, GMKJHAEL_00049, GMKJHAEL_00063